One subsystem of v4.1.2 (Halion1/dFBA-Y.lipo), a genome-scale metabolic model of Yarrowia lipolytica: 55 reactions and 26 genes.

- (2S)-2-isopropyl-3-oxosuccinate + H+ -> 4-methyl-2-oxopentanoate + CO2 in the cytoplasm. 2-oxo-4-methyl-3-carboxypentanoate decarboxylation (EC 2.6.1.42), encoded by YALI0F19910g. Reaction included due to orthology and bidirectional BLAST with S. cerevisiae gene, added by getModelFromHomology
- 2-oxoglutarate + L-leucine <-> 4-methyl-2-oxopentanoate + L-glutamate in the cytoplasm. leucine transaminase (EC 2.6.1.42), encoded by YALI0F19910g. PMID 9748245. Reaction included due to orthology and bidirectional BLAST with S. cerevisiae gene, added by getModelFromHomology
- 2-oxoglutarate + L-isoleucine <-> (S)-3-methyl-2-oxopentanoate + L-glutamate in the cytoplasm. isoleucine transaminase (EC 2.6.1.42), encoded by YALI0F19910g. PMID 8798704. Reaction included due to orthology and bidirectional BLAST with S. cerevisiae gene, added by getModelFromHomology
- 2-oxoglutarate + L-valine <-> 3-methyl-2-oxobutanoate + L-glutamate in the cytoplasm. valine transaminase (EC 2.6.1.42), encoded by YALI0F19910g. PMID 9748245. Reaction included due to orthology and bidirectional BLAST with S. cerevisiae gene, added by getModelFromHomology
- (2S)-2-isopropyl-3-oxosuccinate + H+ -> 4-methyl-2-oxopentanoate + CO2 in the mitochondrion. 2-oxo-4-methyl-3-carboxypentanoate decarboxylation (EC 2.6.1.42), encoded by YALI0D01265g. Reaction included due to orthology and bidirectional BLAST with S. cerevisiae gene, added by getModelFromHomology
- 2-oxoglutarate + L-leucine <-> 4-methyl-2-oxopentanoate + L-glutamate in the mitochondrion. leucine transaminase (EC 2.6.1.42), encoded by YALI0D01265g. PMID 8798704. Reaction included due to orthology and bidirectional BLAST with S. cerevisiae gene, added by getModelFromHomology
- 4-methyl-2-oxopentanoate + CoA + NAD -> CO2 + NADH + 3-methylbutanoyl-CoA in the mitochondrion. 4-methyl-2-oxopentanoate dehydrogenase (EC 1.2.1.-), encoded by YALI0D08690g and YALI0F05038g and YALI0D20768g and YALI0D23815g. Manual curation from iYali4
- FAD + 3-methylbutanoyl-CoA -> FADH2 + 3-methylcrotonyl-CoA in the mitochondrion. 3-methylbutanoyl-CoA dehydrogenase; (EC 1.3.8.4), encoded by YALI0D12573g. Manual curation from iYali4
- ATP + bicarbonate + 3-methylcrotonyl-CoA -> ADP + phosphate + 3-methylglutaconyl-CoA in the mitochondrion. 3-methylcrotonyl-CoA carboxylase (EC 6.4.1.4), encoded by YALI0B14619g. Manual curation from iYali4
- H2O + 3-methylglutaconyl-CoA -> 3-hydroxy-3-methylglutaryl-CoA in the mitochondrion. 3-methylglutaconyl-CoA dehydratase (EC 4.2.1.18), no gene assigned. Manual curation from iYali4
- 2-oxoglutarate + L-isoleucine <-> (S)-3-methyl-2-oxopentanoate + L-glutamate in the mitochondrion. isoleucine transaminase (EC 2.6.1.42), encoded by YALI0D01265g. PMID 8798704. Reaction included due to orthology and bidirectional BLAST with S. cerevisiae gene, added by getModelFromHomology
- (S)-3-methyl-2-oxopentanoate + CoA + NAD -> CO2 + NADH + (S)-2-methylbutanoyl-CoA in the mitochondrion. (S)3-methyl-2-oxopentanoate dehydrogenase (EC 1.2.1.-), encoded by YALI0D08690g and YALI0F05038g and YALI0D20768g and YALI0D23815g. Manual curation from iYali4
- 2-oxoglutarate + L-valine <-> 3-methyl-2-oxobutanoate + L-glutamate in the mitochondrion. valine transaminase, mitochondiral (EC 2.6.1.42), encoded by YALI0D01265g. PMID 9748245. Reaction included due to orthology and bidirectional BLAST with S. cerevisiae gene, added by getModelFromHomology
- 3-methyl-2-oxobutanoate + CoA + NAD -> CO2 + NADH + 2-methylpropanoyl-CoA in the mitochondrion. 3-methyl-2-oxopentanoate dehydrogenase (EC 1.2.1.-), encoded by YALI0D08690g and YALI0F05038g and YALI0D20768g and YALI0D23815g. Manual curation from iYali4
- 2-oxoglutarate + gamma-aminobutyrate -> L-glutamate + succinic semialdehyde in the cytoplasm. 4-aminobutyrate transaminase (EC 2.6.1.19), encoded by YALI0E18238g. PMID 10590462. Reaction included due to bidirectional BLAST with S. cerevisiae gene, added by getModelFromHomology
- 3-oxooctadecanoyl-CoA + CoA -> acetyl-CoA + palmitoyl-CoA in the peroxisome. acetyl-CoA C-acyltransferase (palmitoyl-CoA) (EC 2.3.1.16), encoded by YALI0E18568g. Reaction included due to orthology and bidirectional BLAST with S. cerevisiae gene, added by getModelFromHomology
- 3-oxohexacosanoyl-CoA + CoA -> acetyl-CoA + tetracosanoyl-CoA in the peroxisome. acetyl-CoA C-acyltransferase (tetracosanoyl-CoA) (EC 2.3.1.16), encoded by YALI0E18568g. Reaction included due to orthology and bidirectional BLAST with S. cerevisiae gene, added by getModelFromHomology
- 3-oxopalmitoyl-CoA + CoA -> acetyl-CoA + myristoyl-CoA in the peroxisome. acetyl-CoA C-acyltransferase (myristoyl-CoA) (EC 2.3.1.16), encoded by YALI0E18568g. Reaction included due to orthology and bidirectional BLAST with S. cerevisiae gene, added by getModelFromHomology
- 2 acetyl-CoA -> acetoacetyl-CoA + CoA in the cytoplasm. acetyl-CoA C-acetyltransferase (EC 2.3.1.9), encoded by YALI0B08536g or YALI0E11099g.
- acetoacetyl-CoA + acetyl-CoA + H2O -> 3-hydroxy-3-methylglutaryl-CoA + CoA + H+ in the cytoplasm. hydroxymethylglutaryl CoA synthase (EC 2.3.3.10), encoded by YALI0F30481g. Reaction included due to orthology and bidirectional BLAST with S. cerevisiae gene, added by getModelFromHomology
- 3-oxotetradecanoyl-CoA + CoA -> acetyl-CoA + lauroyl-CoA in the peroxisome. acetyl-CoA C-acyltransferase (lauroyl-CoA) (EC 2.3.1.16), encoded by YALI0E18568g. Reaction included due to orthology and bidirectional BLAST with S. cerevisiae gene, added by getModelFromHomology
- 3-oxodecanoyl-CoA + CoA -> acetyl-CoA + octanoyl-CoA in the peroxisome. acetyl-CoA C-acyltransferase (octanoyl-CoA) (EC 2.3.1.16), encoded by YALI0E18568g. Reaction included due to orthology and bidirectional BLAST with S. cerevisiae gene, added by getModelFromHomology
- 3-oxolauroyl-CoA + CoA -> acetyl-CoA + decanoyl-CoA in the peroxisome. acetyl-CoA C-acyltransferase (decanoyl-CoA) (EC 2.3.1.16), encoded by YALI0E18568g. Reaction included due to orthology and bidirectional BLAST with S. cerevisiae gene, added by getModelFromHomology
- acetaldehyde + H2O + NADP(+) -> acetate + 2 H+ + NADPH in the cytoplasm. aldehyde dehydrogenase (acetaldehyde, NADP) (EC 1.2.1.4), encoded by YALI0C03025g or YALI0D07942g or YALI0E00264g or YALI0F04444g. PMID 15256563. Reaction included due to orthology with S. cerevisiae gene, added by getModelFromHomology
- acetaldehyde + H2O + NAD -> acetate + 2 H+ + NADH in the mitochondrion. aldehyde dehydrogenase (acetylaldehyde, NAD) (EC 1.2.1.5), encoded by YALI0C03025g or YALI0D07942g or YALI0E00264g or YALI0F04444g. PMID 15256563. Reaction included due to orthology with S. cerevisiae gene, added by getModelFromHomology
- acetaldehyde + H2O + NADP(+) -> acetate + 2 H+ + NADPH in the mitochondrion. aldehyde dehydrogenase (acetylaldehyde, NADP) (EC 1.2.1.5), encoded by YALI0C03025g or YALI0D07942g or YALI0E00264g or YALI0F04444g. PMID 15256563. Reaction included due to orthology with S. cerevisiae gene, added by getModelFromHomology
- H2O + indol-3-ylacetaldehyde + NAD -> 2 H+ + indole-3-acetate + NADH in the mitochondrion. aldehyde dehydrogenase (indole-3-acetaldehyde, NAD) (EC 1.2.1.5), encoded by YALI0C03025g or YALI0D07942g or YALI0E00264g or YALI0F04444g. Reaction included due to orthology with S. cerevisiae gene, added by getModelFromHomology
- H2O + indol-3-ylacetaldehyde + NADP(+) -> 2 H+ + indole-3-acetate + NADPH in the cytoplasm. aldehyde dehydrogenase (indole-3-acetaldehyde, NADP) (EC 1.2.1.4), encoded by YALI0C03025g or YALI0D07942g or YALI0E00264g or YALI0F04444g. Reaction included due to orthology with S. cerevisiae gene, added by getModelFromHomology
- H2O + indol-3-ylacetaldehyde + NADP(+) -> 2 H+ + indole-3-acetate + NADPH in the mitochondrion. aldehyde dehydrogenase (indole-3-acetaldehyde, NADP) (EC 1.2.1.5), encoded by YALI0C03025g or YALI0D07942g or YALI0E00264g or YALI0F04444g. PMID 9675847. Reaction included due to orthology with S. cerevisiae gene, added by getModelFromHomology
- 4-aminobutanal + H2O + NAD -> gamma-aminobutyrate + 2 H+ + NADH in the mitochondrion. Aminobutyraldehyde dehydrogenase (EC 1.2.1.5), encoded by YALI0C03025g or YALI0D07942g or YALI0E00264g or YALI0F04444g.
- L-glycine + NAD + THF -> 5,10-methylenetetrahydrofolate + ammonium + CO2 + NADH in the mitochondrion. glycine cleavage system (EC 1.4.4.2, 1.8.1.4, 2.1.2.10), encoded by YALI0E00242g and YALI0F02849g and YALI0D20768g and YALI0A09856g. Reaction included due to orthology and bidirectional BLAST with S. cerevisiae gene, added by getModelFromHomology, manual curated grRules
- CoA + NAD + pyruvate -> acetyl-CoA + CO2 + NADH in the mitochondrion. pyruvate dehydrogenase (EC 1.2.4.1, 1.8.1.4, 2.3.1.12), encoded by YALI0E27005g and YALI0F20702g and YALI0D20768g and YALI0B09845g and YALI0D23683g. PMID 8433986. Reaction included due to orthology and bidirectional BLAST with S. cerevisiae gene, added by getModelFromHomology, manual curated grRules
- 2 acetyl-CoA -> acetoacetyl-CoA + CoA in the mitochondrion. acetyl-CoA C-acetyltransferase (EC 2.3.1.9), encoded by YALI0B08536g or YALI0E11099g.
- acetoacetyl-CoA + acetyl-CoA + H2O -> 3-hydroxy-3-methylglutaryl-CoA + CoA + H+ in the mitochondrion. hydroxymethylglutaryl CoA synthase (EC 2.3.3.10), encoded by YALI0F30481g. Reaction included due to orthology and bidirectional BLAST with S. cerevisiae gene, added by getModelFromHomology
- 5,10-methenyl-THF + H2O -> 5-formyltetrahydrofolic acid + H+ in the mitochondrion. tetrahydrofolate aminomethyltransferase (EC 1.4.4.2, 1.8.1.4, 2.1.2.10), encoded by YALI0E00242g and YALI0F02849g and YALI0D20768g and YALI0A09856g. Reaction included due to orthology and bidirectional BLAST with S. cerevisiae gene, added by getModelFromHomology, manual curated grRules
- CoA + acetoacetyl-CoA -> 2 acetyl-CoA in the peroxisome. acetyl-CoA C-acyltransferase (acetyl-CoA) (EC 2.3.1.16), encoded by YALI0E18568g. PMID 12697341. Reaction included due to orthology and bidirectional BLAST with S. cerevisiae gene, added by getModelFromHomology
- CoA + 3-oxohexanoyl-CoA -> acetyl-CoA + butanoyl-CoA in the peroxisome. acetyl-CoA C-acyltransferase (butanoyl-CoA) (EC 2.3.1.16), encoded by YALI0E18568g. PMID 12697341. Reaction included due to orthology and bidirectional BLAST with S. cerevisiae gene, added by getModelFromHomology
- CoA + 3-oxooctanoyl-CoA -> acetyl-CoA + hexanoyl-CoA in the peroxisome. acetyl-CoA C-acyltransferase (hexanoyl-CoA) (EC 2.3.1.16), encoded by YALI0E18568g. PMID 12697341. Reaction included due to orthology and bidirectional BLAST with S. cerevisiae gene, added by getModelFromHomology
- CoA + 3-oxoicosanoyl-CoA -> acetyl-CoA + stearoyl-CoA in the peroxisome. acetyl-CoA C-acyltransferase (stearoyl-CoA) (EC 2.3.1.16), encoded by YALI0E18568g. PMID 12697341. Reaction included due to orthology and bidirectional BLAST with S. cerevisiae gene, added by getModelFromHomology
- CoA + 3-oxodocosanoyl-CoA -> acetyl-CoA + icosanoyl-CoA in the peroxisome. acetyl-CoA C-acyltransferase (icosanoyl-CoA) (EC 2.3.1.16), encoded by YALI0E18568g. PMID 12697341. Reaction included due to orthology and bidirectional BLAST with S. cerevisiae gene, added by getModelFromHomology
- CoA + 3-oxotetracosanoyl-CoA -> acetyl-CoA + docosanoyl-CoA in the peroxisome. acetyl-CoA C-acyltransferase (docosanoyl-CoA) (EC 2.3.1.16), encoded by YALI0E18568g. PMID 12697341. Reaction included due to orthology and bidirectional BLAST with S. cerevisiae gene, added by getModelFromHomology
- CoA + 3-oxo-cis-hexadec-9-enoyl-CoA -> acetyl-CoA + cis-tetradec-7-enoyl-CoA in the peroxisome. acetyl-CoA C-acyltransferase (cis-tetradec-7-enoyl-CoA) (EC 2.3.1.16), encoded by YALI0E18568g. PMID 12697341. Reaction included due to orthology and bidirectional BLAST with S. cerevisiae gene, added by getModelFromHomology
- CoA + 3-oxo-cis-tetradec-7-enoyl-CoA -> acetyl-CoA + cis-dodec-5-enoyl-CoA in the peroxisome. acetyl-CoA C-acyltransferase (cis-dodec-5-enoyl-CoA) (EC 2.3.1.16), encoded by YALI0E18568g. PMID 12697341. Reaction included due to orthology and bidirectional BLAST with S. cerevisiae gene, added by getModelFromHomology
- CoA + 3-oxo-cis-dodec-5-enoyl-CoA -> acetyl-CoA + cis-dec-3-enoyl-CoA in the peroxisome. acetyl-CoA C-acyltransferase (cis-dec-3-enoyl-CoA) (EC 2.3.1.16), encoded by YALI0E18568g. PMID 12697341. Reaction included due to orthology and bidirectional BLAST with S. cerevisiae gene, added by getModelFromHomology
- CoA + 3-oxo-cis-octadec-9-enoyl-CoA -> acetyl-CoA + cis-hexadec-7-enoyl-CoA in the peroxisome. acetyl-CoA C-acyltransferase (cis-hexadec-7-enoyl-CoA) (EC 2.3.1.16), encoded by YALI0E18568g. PMID 12697341. Reaction included due to orthology and bidirectional BLAST with S. cerevisiae gene, added by getModelFromHomology
- CoA + 3-oxo-cis-hexadec-7-enoyl-CoA -> acetyl-CoA + cis-tetradec-5-enoyl-CoA in the peroxisome. acetyl-CoA C-acyltransferase (cis-tetradec-5-enoyl-CoA) (EC 2.3.1.16), encoded by YALI0E18568g. PMID 12697341. Reaction included due to orthology and bidirectional BLAST with S. cerevisiae gene, added by getModelFromHomology
- CoA + 3-oxo-cis-tetradec-5-enoyl-CoA -> acetyl-CoA + cis-dodec-3-enoyl-CoA in the peroxisome. acetyl-CoA C-acyltransferase (cis-dodec-3-enoyl-CoA) (EC 2.3.1.16), encoded by YALI0E18568g. PMID 12697341. Reaction included due to orthology and bidirectional BLAST with S. cerevisiae gene, added by getModelFromHomology
- H+ + L-glycine + lipoamide -> CO2 + S(8)-aminomethyldihydrolipoamide in the mitochondrion. glycine-cleavage complex (lipoamide) (EC 1.4.4.2, 1.8.1.4, 2.1.2.10), encoded by YALI0E00242g and YALI0F02849g and YALI0D20768g and YALI0A09856g. Reaction included due to orthology and bidirectional BLAST with S. cerevisiae gene, added by getModelFromHomology, manual curated grRules
- S(8)-aminomethyldihydrolipoamide + THF -> 5,10-methylenetetrahydrofolate + ammonium + dihydrolipoamide in the mitochondrion. glycine-cleavage system (lipoamide) (EC 1.4.4.2, 1.8.1.4, 2.1.2.10), encoded by YALI0E00242g and YALI0F02849g and YALI0D20768g and YALI0A09856g. Reaction included due to orthology and bidirectional BLAST with S. cerevisiae gene, added by getModelFromHomology, manual curated grRules
- dihydrolipoamide + NAD -> H+ + lipoamide + NADH in the mitochondrion. glycine-cleavage complex (lipoamide) (EC 1.2.4.2, 1.4.4.2, 1.8.1.4, 2.1.2.10, 2.3.1.61), encoded by YALI0E00242g and YALI0F02849g and YALI0D20768g and YALI0A09856g. Reaction included due to orthology and bidirectional BLAST with S. cerevisiae gene, added by getModelFromHomology, manual curated grRules
- 2-oxoglutarate + H+ + lipoamide -> CO2 + S(8)-succinyldihydrolipoamide in the mitochondrion. oxoglutarate dehydrogenase (lipoamide) (EC 1.2.4.2, 1.8.1.4, 2.3.1.61), encoded by YALI0E16929g and YALI0D20768g and YALI0E33517g. PMID 10224250. Reaction included due to bidirectional BLAST with S. cerevisiae gene, added by getModelFromHomology
- CoA + S(8)-succinyldihydrolipoamide -> dihydrolipoamide + succinyl-CoA in the mitochondrion. oxoglutarate dehydrogenase (dihydrolipoamide S-succinyltransferase) (EC 1.2.4.2, 1.8.1.4, 2.3.1.61), encoded by YALI0E16929g and YALI0D20768g and YALI0E33517g. PMID 2178788. Reaction included due to bidirectional BLAST with S. cerevisiae gene, added by getModelFromHomology
- H+ + L-glycine + lipoylprotein -> CO2 + S(8)-aminomethyldihydrolipoylprotein in the mitochondrion. glycine-cleavage complex (lipoylprotein) (EC 1.4.4.2, 1.8.1.4, 2.1.2.10), encoded by YALI0E00242g and YALI0F02849g and YALI0D20768g and YALI0A09856g. Reaction included due to orthology and bidirectional BLAST with S. cerevisiae gene, added by getModelFromHomology, manual curated grRules
- S(8)-aminomethyldihydrolipoylprotein + THF -> 5,10-methylenetetrahydrofolate + ammonium + dihydrolipoylprotein in the mitochondrion. glycine-cleavage complex (lipoylprotein) (EC 1.4.4.2, 1.8.1.4, 2.1.2.10), encoded by YALI0E00242g and YALI0F02849g and YALI0D20768g and YALI0A09856g. Reaction included due to orthology and bidirectional BLAST with S. cerevisiae gene, added by getModelFromHomology, manual curated grRules
- dihydrolipoylprotein + NAD -> H+ + lipoylprotein + NADH in the mitochondrion. glycine-cleavage complex (lipoylprotein) (EC 1.4.4.2, 1.8.1.4, 2.1.2.10), encoded by YALI0E00242g and YALI0F02849g and YALI0D20768g and YALI0A09856g. Reaction included due to orthology and bidirectional BLAST with S. cerevisiae gene, added by getModelFromHomology, manual curated grRules

Genes: YALI0F19910g, YALI0D01265g, YALI0E18238g, YALI0E18568g, YALI0B08536g, YALI0E11099g, YALI0C03025g, YALI0D07942g, YALI0E00264g, YALI0F04444g, YALI0E00242g, YALI0F02849g, YALI0D20768g, YALI0A09856g, YALI0F30481g, YALI0E16929g, YALI0E33517g, YALI0E27005g, YALI0F20702g, YALI0B09845g, YALI0D23683g, YALI0D08690g, YALI0F05038g, YALI0D23815g, YALI0D12573g, YALI0B14619g

Subsystem: Valine, leucine and isoleucine degradation